Transport, extracellular in an organism or community that the file does not name
Subsystem of iNdis (maureencarey/paradigm), a genome-scale metabolic model of an organism or community that the file does not name. It holds 60 reactions.
The model file names no subsystems; reactions are grouped by the subsystem or pathway that their identifiers have in BiGG, VMH, KEGG or MetaCyc, so a group may be only a fragment of its pathway.

1. Ergosterol reversible transport (ERGSTt)
   Ergosterol [extracellular] => Ergosterol [cytoplasm]

2. H2O transport via diffusion (H2Ot)
   H2O [extracellular] => H2O [cytoplasm]
   Genes: none (spontaneous)

3. Zymosterol reversible transport (ZYMSTt)
   Zymosterol [extracellular] => Zymosterol [cytoplasm]

4. CAATPS
   ATP [cytoplasm] + 2 Calcium [cytoplasm] + H2O [cytoplasm] => ADP [cytoplasm] + 2 Calcium [extracellular] + H+ [extracellular] + Phosphate [cytoplasm]

5. Aminophospholipid translocase (pe1801829Z12Z), extracellular (PE1801829Z12Zt)
   ATP [cytoplasm] + H2O [cytoplasm] + Phosphatidylethanolamine (18:0/18:2(9Z,12Z)) [cytoplasm] => ADP [cytoplasm] + H+ [cytoplasm] + Phosphatidylethanolamine (18:0/18:2(9Z,12Z)) [extracellular] + Phosphate [cytoplasm]

6. Aminophospholipid translocase (pe18111Z1829Z12Z), extracellular (PE18111Z1829Z12Zt)
   ATP [cytoplasm] + H2O [cytoplasm] + Phosphatidylethanolamine (18:1(11Z)/18:2(9Z,12Z)) [cytoplasm] => ADP [cytoplasm] + H+ [cytoplasm] + Phosphatidylethanolamine (18:1(11Z)/18:2(9Z,12Z)) [extracellular] + Phosphate [cytoplasm]

7. Aminophospholipid translocase (pe18111Z1835Z9Z12Z), extracellular (PE18111Z1835Z9Z12Zt)
   ATP [cytoplasm] + H2O [cytoplasm] + Phosphatidylethanolamine (18:1(11Z)/18:3(5Z,9Z,12Z)) [cytoplasm] => ADP [cytoplasm] + H+ [cytoplasm] + Phosphatidylethanolamine (18:1(11Z)/18:3(5Z,9Z,12Z)) [extracellular] + Phosphate [cytoplasm]

8. Aminophospholipid translocase (pe1819Z1819Z), extracellular (PE1819Z1819Zt)
   ATP [cytoplasm] + H2O [cytoplasm] + Phosphatidylethanolamine (18:1(9Z)/18:1(9Z)) [cytoplasm] => ADP [cytoplasm] + H+ [cytoplasm] + Phosphatidylethanolamine (18:1(9Z)/18:1(9Z)) [extracellular] + Phosphate [cytoplasm]

9. Aminophospholipid translocase (pe1819Z1845Z9Z12Z15Z), extracellular (PE1819Z1845Z9Z12Z15Zt)
   ATP [cytoplasm] + H2O [cytoplasm] + Phosphatidylethanolamine (18:1(9Z)/18:4(5Z,9Z,12Z,15Z)) [cytoplasm] => ADP [cytoplasm] + H+ [cytoplasm] + Phosphatidylethanolamine (18:1(9Z)/18:4(5Z,9Z,12Z,15Z)) [extracellular] + Phosphate [cytoplasm]

10. Aminophospholipid translocase (pgp18111Z160), extracellular (PGP18111Z160t)
   ATP [cytoplasm] + H2O [cytoplasm] + Phosphatidylglycerophosphate (1-(11Z)-octadecenoyl,2-hexadecanoyl, 18:1(11Z)/16:0) [cytoplasm] => ADP [cytoplasm] + H+ [cytoplasm] + Phosphatidylglycerophosphate (1-(11Z)-octadecenoyl,2-hexadecanoyl, 18:1(11Z)/16:0) [extracellular] + Phosphate [cytoplasm]

11. Fecosterol reversible transport (FECOSTt)
   Fecosterol [extracellular] => Fecosterol [cytoplasm]

12. Aminophospholipid translocase (pail1819Z160), extracellular (PAIL1819Z160t)
   ATP [cytoplasm] + H2O [cytoplasm] + 1-Phosphatidyl-D-myo-inositol (1-(9Z)-octadecenoyl,2-hexadecanoyl, 18:1(9Z)/16:0) [cytoplasm] => ADP [cytoplasm] + H+ [cytoplasm] + 1-Phosphatidyl-D-myo-inositol (1-(9Z)-octadecenoyl,2-hexadecanoyl, 18:1(9Z)/16:0) [extracellular] + Phosphate [cytoplasm]

13. Aminophospholipid translocase (pe1801819Z), extracellular (PE1801819Zt)
   ATP [cytoplasm] + H2O [cytoplasm] + Phosphatidylethanolamine (18:0/18:1(9Z)) [cytoplasm] => ADP [cytoplasm] + H+ [cytoplasm] + Phosphatidylethanolamine (18:0/18:1(9Z)) [extracellular] + Phosphate [cytoplasm]

14. Aminophospholipid translocase (pe1819Z1829Z12Z), extracellular (PE1819Z1829Z12Zt)
   ATP [cytoplasm] + H2O [cytoplasm] + Phosphatidylethanolamine (18:1(9Z)/18:2(9Z,12Z)) [cytoplasm] => ADP [cytoplasm] + H+ [cytoplasm] + Phosphatidylethanolamine (18:1(9Z)/18:2(9Z,12Z)) [extracellular] + Phosphate [cytoplasm]

15. Aminophospholipid translocase (pg18111Z160), extracellular (PG18111Z160t)
   ATP [cytoplasm] + H2O [cytoplasm] + Phosphatidylglycerol (1-(11Z)-octadecenoyl,2-hexadecanoyl, 18:1(11Z)/16:0) [cytoplasm] => ADP [cytoplasm] + H+ [cytoplasm] + Phosphatidylglycerol (1-(11Z)-octadecenoyl,2-hexadecanoyl, 18:1(11Z)/16:0) [extracellular] + Phosphate [cytoplasm]

16. Aminophospholipid translocase (pg1819Z160), extracellular (PG1819Z160t)
   ATP [cytoplasm] + H2O [cytoplasm] + Phosphatidylglycerol (1-(9Z)-octadecenoyl,2-hexadecanoyl, 18:1(9Z)/16:0) [cytoplasm] => ADP [cytoplasm] + H+ [cytoplasm] + Phosphatidylglycerol (1-(9Z)-octadecenoyl,2-hexadecanoyl, 18:1(9Z)/16:0) [extracellular] + Phosphate [cytoplasm]

17. Aminophospholipid translocase (pgp1819Z160), extracellular (PGP1819Z160t)
   ATP [cytoplasm] + H2O [cytoplasm] + Phosphatidylglycerophosphate (1-(9Z)-octadecenoyl,2-hexadecanoyl, 18:1(9Z)/16:0) [cytoplasm] => ADP [cytoplasm] + H+ [cytoplasm] + Phosphatidylglycerophosphate (1-(9Z)-octadecenoyl,2-hexadecanoyl, 18:1(9Z)/16:0) [extracellular] + Phosphate [cytoplasm]

18. Episterol reversible transport (EPISTt)
   Episterol [extracellular] => Episterol [cytoplasm]

19. Sodium proton antiporter  HNA is 11 (NAt3_1)
   H+ [extracellular] + Sodium [cytoplasm] => H+ [cytoplasm] + Sodium [extracellular]

20. Phosphate reversible transport via symport (PIt2r)
   H+ [extracellular] + Phosphate [extracellular] => H+ [cytoplasm] + Phosphate [cytoplasm]

21. Aminophospholipid translocase (pe1801835Z9Z12Z), extracellular (PE1801835Z9Z12Zt)
   ATP [cytoplasm] + H2O [cytoplasm] + Phosphatidylethanolamine (18:0/18:3(5Z,9Z,12Z)) [cytoplasm] => ADP [cytoplasm] + H+ [cytoplasm] + Phosphatidylethanolamine (18:0/18:3(5Z,9Z,12Z)) [extracellular] + Phosphate [cytoplasm]

22. Aminophospholipid translocase (pe1801845Z9Z12Z15Z), extracellular (PE1801845Z9Z12Z15Zt)
   ATP [cytoplasm] + H2O [cytoplasm] + Phosphatidylethanolamine (18:0/18:4(5Z,9Z,12Z,15Z)) [cytoplasm] => ADP [cytoplasm] + H+ [cytoplasm] + Phosphatidylethanolamine (18:0/18:4(5Z,9Z,12Z,15Z)) [extracellular] + Phosphate [cytoplasm]

23. Aminophospholipid translocase (pe18111Z1819Z), extracellular (PE18111Z1819Zt)
   ATP [cytoplasm] + H2O [cytoplasm] + Phosphatidylethanolamine (18:1(11Z)/18:1(9Z)) [cytoplasm] => ADP [cytoplasm] + H+ [cytoplasm] + Phosphatidylethanolamine (18:1(11Z)/18:1(9Z)) [extracellular] + Phosphate [cytoplasm]

24. Aminophospholipid translocase (pe18111Z1845Z9Z12Z15Z), extracellular (PE18111Z1845Z9Z12Z15Zt)
   ATP [cytoplasm] + H2O [cytoplasm] + Phosphatidylethanolamine (18:1(11Z)/18:4(5Z,9Z,12Z,15Z)) [cytoplasm] => ADP [cytoplasm] + H+ [cytoplasm] + Phosphatidylethanolamine (18:1(11Z)/18:4(5Z,9Z,12Z,15Z)) [extracellular] + Phosphate [cytoplasm]

25. Aminophospholipid translocase (pe1829Z12Z1835Z9Z12Z), extracellular (PE1829Z12Z1835Z9Z12Zt)
   ATP [cytoplasm] + H2O [cytoplasm] + Phosphatidylethanolamine (18:2(9Z,12Z)/18:3(5Z,9Z,12Z)) [cytoplasm] => ADP [cytoplasm] + H+ [cytoplasm] + Phosphatidylethanolamine (18:2(9Z,12Z)/18:3(5Z,9Z,12Z)) [extracellular] + Phosphate [cytoplasm]

26. ATPase  cytosolic (ATPS), EC 3.6.3.3, 3.6.3.38, 3.6.3.28, 3.6.3.21, 3.6.3.32, 3.6.3.34, 3.6.3.31, 3.6.3.20, 3.6.3.47, 3.6.3.41, 3.6.4.3, 3.6.4.7, 3.6.3.51, 3.6.4.1, 3.6.4.11, 3.6.3.6, 3.6.3.26, 3.6.3.7, 3.6.3.4, 3.6.3.49, 3.6.4.6, 3.6.4.9, 3.6.3.11, 3.6.1.3, 3.6.3.22, 3.6.3.5, 3.6.3.29, 3.6.3.18, 3.6.3.42, 3.6.3.17, 3.6.3.44, 3.6.3.19, 3.6.3.2, 3.6.3.25, 3.6.3.14, 3.6.4.8, 3.6.3.43, 3.6.3.30, 3.6.3.23, 3.6.3.8, 3.6.3.37, 3.6.3.15, 3.6.3.48, 3.6.3.36, 3.6.3.12, 3.6.4.4, 3.6.3.27, 3.6.3.24, 3.6.3.52, 3.6.3.1, 3.6.4.5, 3.6.3.54, 3.6.3.39, 3.6.1.8, 3.6.4.13, 3.6.3.10, 3.6.3.16, 3.6.1.15, 3.6.1.5, 3.6.4.2, 3.6.3.33, 3.6.3.50, 3.6.3.35, 3.6.4.12, 3.6.3.9, 3.6.3.40, 3.6.4.10, 3.6.3.53, 3.6.3.46
   ATP [cytoplasm] + H2O [cytoplasm] => ADP [cytoplasm] + H+ [extracellular] + Phosphate [cytoplasm]

27. Lanosterol reversible transport (LANOSTt)
   Lanosterol [extracellular] => Lanosterol [cytoplasm]

28. Aminophospholipid translocase (pail18111Z160), extracellular (PAIL18111Z160t)
   ATP [cytoplasm] + H2O [cytoplasm] + 1-Phosphatidyl-D-myo-inositol (1-(11Z)-octadecenoyl,2-hexadecanoyl, 18:1(11Z)/16:0) [cytoplasm] => ADP [cytoplasm] + H+ [cytoplasm] + 1-Phosphatidyl-D-myo-inositol (1-(11Z)-octadecenoyl,2-hexadecanoyl, 18:1(11Z)/16:0) [extracellular] + Phosphate [cytoplasm]

29. Aminophospholipid translocase (pe1819Z1835Z9Z12Z), extracellular (PE1819Z1835Z9Z12Zt)
   ATP [cytoplasm] + H2O [cytoplasm] + Phosphatidylethanolamine (18:1(9Z)/18:3(5Z,9Z,12Z)) [cytoplasm] => ADP [cytoplasm] + H+ [cytoplasm] + Phosphatidylethanolamine (18:1(9Z)/18:3(5Z,9Z,12Z)) [extracellular] + Phosphate [cytoplasm]

30. Uptake of Hexadecanoate by the enterocytes (PALFATPtc), EC 6.2.1.3
   ATP [cytoplasm] + Coenzyme A [cytoplasm] + Hexadecanoate (n-C16:0) [extracellular] => AMP [cytoplasm] + Palmitoyl-CoA (n-C16:0CoA) [cytoplasm] + Diphosphate [cytoplasm]

31. Aspartate transport via proton symport (2 H) (ASPt2_2)
   L-Aspartate [extracellular] + 2 H+ [extracellular] => L-Aspartate [cytoplasm] + 2 H+ [cytoplasm]

32. H+/K+ gastric/non-gastric P-ATPase and ABC ATPase (HKt), EC 3.6.3.12, 3.6.3.10
   ATP [cytoplasm] + H2O [cytoplasm] + Potassium [extracellular] => ADP [cytoplasm] + H+ [extracellular] + Potassium [cytoplasm] + Phosphate [cytoplasm]

33. L-asparate transport via proton symport (3 H) (ASPt2_3)
   L-Aspartate [extracellular] + 3 H+ [extracellular] => L-Aspartate [cytoplasm] + 3 H+ [cytoplasm]

34. Ferric iron updtake (oxidizing), plasma membrane (FEROt), EC 1.16.3.1
   4 Fe2+ [extracellular] + 4 H+ [extracellular] + O2 [extracellular] => 4 Iron (Fe3+) [cytoplasm] + 2 H2O [extracellular]

35. L-glutamate secretion via secretory vesicle (ATP driven) (GLUVESSEC), EC 3.6.3.21
   ATP [cytoplasm] + L-Glutamate [cytoplasm] + H2O [cytoplasm] => ADP [cytoplasm] + L-Glutamate [extracellular] + H+ [cytoplasm] + Phosphate [cytoplasm]

36. Active transport (r1162)
   ATP [cytoplasm] + H2O [cytoplasm] + Sulfate [cytoplasm] => ADP [cytoplasm] + H+ [cytoplasm] + Phosphate [cytoplasm] + Sulfate [extracellular]

37. Ca ATPase (CAATPS_1)
   ATP [cytoplasm] + Calcium [cytoplasm] + H2O [cytoplasm] => ADP [cytoplasm] + Calcium [extracellular] + H+ [extracellular] + Phosphate [cytoplasm]

38. Uptake of uptake of Hexadecanoate by the enterocytes by the enterocytes (TTDCAFATPc)
   ATP [cytoplasm] + Coenzyme A [cytoplasm] + Tetradecanoate (n-C14:0) [extracellular] => AMP [cytoplasm] + Diphosphate [cytoplasm] + Tetradecanoyl-CoA (n-C14:0CoA) [cytoplasm]

39. Ferrous iron uptake (GTP-dependent), plasma membrane (FE2GTPabc)
   Fe2+ [extracellular] + GTP [cytoplasm] + H2O [cytoplasm] => Fe2+ [cytoplasm] + GDP [cytoplasm] + H+ [cytoplasm] + Phosphate [cytoplasm]

40. L-valine transport via diffusion (extracellular to cytosol) (VALtec)
   L-Valine [extracellular] => L-Valine [cytoplasm]

41. Oxidized glutathione irreversible uniport (GTHOXti)
   Oxidized glutathione [extracellular] => Oxidized glutathione [cytoplasm]

42. Transport of HisProLys, Extracellular (HISPROLYSt)
   H+ [extracellular] + Histidyl-Prolyl-Lysine [extracellular] => H+ [cytoplasm] + Histidyl-Prolyl-Lysine [cytoplasm]

43. L-leucine transport via diffusion (LEUtec)
   L-Leucine [extracellular] => L-Leucine [cytoplasm]

44. Transport of LysLysLys, Extracellular (LYSLYSLYSt)
   H+ [extracellular] + Lysyl-Lysyl-Lysine [extracellular] => H+ [cytoplasm] + Lysyl-Lysyl-Lysine [cytoplasm]

45. Major Facilitator(MFS) TCDB:2.A.1.44.1 (r2532)
   L-Asparagine [extracellular] => L-Asparagine [cytoplasm]

46. Transport of HisTrpHis, Extracellular (HISTRPHISt)
   H+ [extracellular] + Histidyl-Tryptophanyl-Histidine [extracellular] => H+ [cytoplasm] + Histidyl-Tryptophanyl-Histidine [cytoplasm]

47. Transport of PheThrLys, Extracellular (PHETHRLYSt)
   H+ [extracellular] + Phenylalanyl-Threonyl-Lysine [extracellular] => H+ [cytoplasm] + Phenylalanyl-Threonyl-Lysine [cytoplasm]

48. Transport of ThrtyrMet, Extracellular (THRTYRMETt)
   H+ [extracellular] + Threonyl-Tyrosyl-Methionine [extracellular] => H+ [cytoplasm] + Threonyl-Tyrosyl-Methionine [cytoplasm]

49. Ammonia reversible transport (NH4t)
   Ammonium [extracellular] <=> Ammonium [cytoplasm]

50. Transport of MetHisLys, Extracellular (METHISLYSt)
   H+ [extracellular] + Methionyl-Histidyl-Lysine [extracellular] => H+ [cytoplasm] + Methionyl-Histidyl-Lysine [cytoplasm]

51. Glucose transport  uniport (GLCt1)
   D-Glucose [extracellular] <=> D-Glucose [cytoplasm]

52. Transport of IMP (IMPtr)
   IMP [extracellular] => IMP [cytoplasm]

53. ARGtiDF (ARGt5r)
   L-Arginine [extracellular] => L-Arginine [cytoplasm]

54. L-isoleucine transport via diffusion (extracellular to cytosol) (ILEtec)
   L-Isoleucine [extracellular] => L-Isoleucine [cytoplasm]

55. Asparagine transport (Na, H coupled) (ASNtN1)
   L-Asparagine [extracellular] + H+ [cytoplasm] + 2 Sodium [extracellular] => L-Asparagine [cytoplasm] + H+ [extracellular] + 2 Sodium [cytoplasm]

56. L-glutamine transport via diffusion (GLNt)
   L-Glutamine [extracellular] => L-Glutamine [cytoplasm]

57. Transport of PheLysPro, Extracellular (PHELYSPROt)
   H+ [extracellular] + Phenylalanyl-Lysyl-Proline [extracellular] => H+ [cytoplasm] + Phenylalanyl-Lysyl-Proline [cytoplasm]

58. Hydrogen peroxide transport via diffusion (H2O2t)
   Hydrogen peroxide [extracellular] <=> Hydrogen peroxide [cytoplasm]

59. Transport of TyrPhetyr, Extracellular (TYRPHETYRt)
   H+ [extracellular] + Tyrosyl-Phenylalanyl-Tyrosine [extracellular] => H+ [cytoplasm] + Tyrosyl-Phenylalanyl-Tyrosine [cytoplasm]

60. Citrate reversible transport via symport (CITt2r)
   Citrate [extracellular] + H+ [extracellular] <=> Citrate [cytoplasm] + H+ [cytoplasm]